AGORA 1.03 Bacillus timonensis 10403023: Exchange/demand reaction
Organism: Bacillus timonensis 10403023
163 reactions and 122 genes.

1. Demand for ATP, Cytosolic
   ATP + Water → ADP + proton + hydrogenphosphate  (cytosol)

2. DNA replication
   → DNA replication  (cytosol)
   Genes: g.23344.CDS.2251 and (g.23344.CDS.3038 or g.23344.CDS.3312) and g.23344.CDS.428 and unknown gene and g.23344.CDS.4563 and (g.23344.CDS.4034 or g.23344.CDS.4108) and g.23344.CDS.3649 and g.23344.CDS.3056 and g.23344.CDS.2137 and g.23344.CDS.604 and g.23344.CDS.2217 and g.23344.CDS.4284 and g.23344.CDS.160 and g.23344.CDS.671 and g.23344.CDS.4039 and g.23344.CDS.3924 and (g.23344.CDS.957 or g.23344.CDS.3799) and g.23344.CDS.730 and g.23344.CDS.3860 and g.23344.CDS.2559 and (g.23344.CDS.2524 or g.23344.CDS.2878) and g.23344.CDS.2905 and (g.23344.CDS.2669 or g.23344.CDS.4609)

3. Protein biosynthesis
   → Protein biosynthesis  (cytosol)
   Genes: g.23344.CDS.4491 and (g.23344.CDS.3568 or g.23344.CDS.4223) and unknown gene and g.23344.CDS.4116 and g.23344.CDS.4676 and g.23344.CDS.4615 and g.23344.CDS.3061 and g.23344.CDS.4210 and g.23344.CDS.3536 and g.23344.CDS.4647 and g.23344.CDS.4319 and g.23344.CDS.3219 and g.23344.CDS.3094 and g.23344.CDS.3713 and g.23344.CDS.795 and g.23344.CDS.4010 and g.23344.CDS.523 and g.23344.CDS.2557 and g.23344.CDS.4484 and g.23344.CDS.2378 and g.23344.CDS.4104 and g.23344.CDS.4529 and g.23344.CDS.4385 and g.23344.CDS.4364 and g.23344.CDS.3266 and g.23344.CDS.782 and g.23344.CDS.4328 and g.23344.CDS.4307 and g.23344.CDS.4053 and g.23344.CDS.4593 and g.23344.CDS.4296 and g.23344.CDS.4197 and g.23344.CDS.4680 and g.23344.CDS.3454 and g.23344.CDS.4348 and g.23344.CDS.3910 and g.23344.CDS.202 and g.23344.CDS.3477 and g.23344.CDS.3807 and g.23344.CDS.4434 and g.23344.CDS.4427 and g.23344.CDS.3929 and g.23344.CDS.3527 and g.23344.CDS.4465 and g.23344.CDS.4406 and g.23344.CDS.1747 and g.23344.CDS.2890 and g.23344.CDS.4042 and g.23344.CDS.4381 and g.23344.CDS.4599 and (g.23344.CDS.2695 or g.23344.CDS.3776 or g.23344.CDS.3259) and (g.23344.CDS.4143 or g.23344.CDS.3254) and g.23344.CDS.485 and g.23344.CDS.4255 and (g.23344.CDS.4103 or g.23344.CDS.1793) and g.23344.CDS.3248 and g.23344.CDS.4114 and g.23344.CDS.4158 and g.23344.CDS.4550 and g.23344.CDS.2976 and (g.23344.CDS.2384 or g.23344.CDS.1410) and g.23344.CDS.3780 and g.23344.CDS.4523 and g.23344.CDS.3491 and g.23344.CDS.3134 and g.23344.CDS.3572 and g.23344.CDS.4146 and g.23344.CDS.4024 and g.23344.CDS.4216 and g.23344.CDS.3931 and g.23344.CDS.2602 and g.23344.CDS.4669 and g.23344.CDS.392 and g.23344.CDS.445 and g.23344.CDS.314 and g.23344.CDS.4401 and g.23344.CDS.3680

4. RNA transcription
   → RNA transcription  (cytosol)
   Genes: g.23344.CDS.2712 and g.23344.CDS.33 and g.23344.CDS.2799 and g.23344.CDS.194 and g.23344.CDS.860 and g.23344.CDS.4408 and g.23344.CDS.4152 and (g.23344.CDS.1402 or g.23344.CDS.380) and g.23344.CDS.2081 and unknown gene and g.23344.CDS.4290 and g.23344.CDS.4228 and g.23344.CDS.3626

Boundary reactions, cytosol, leaves the system: 5-deoxyribose; 5-Methylthio-D-ribose; 5-Deoxyadenosine; L-homocysteine.

Boundary reactions, cytosol, both ways: 4,5-dihydroxy-2,3-pentanedione; Produced biomass; Peptidoglycan polymer (n-1 subunits).

Boundary reactions, extracellular space, both ways: 1,2-Diacyl-sn-glycerol (dioctadecanoyl, n-C18:0); meso-2,6-Diaminoheptanedioate; 2-Dehydro-3-deoxy-D-gluconate; (3,4-dihydroxyphenyl)acetate; 3-Hydroxyphenylacetate; 3-methyl-2-oxopentanoate; 4-Aminobenzoate; 4-hydroxybenzoate; L-kynurenine; acetate; acetoacetate; acetaldehyde; N-acetyl-D-glucosamine; Adenosine; Adenosylcobalamin; L-alanine; L-alanyl-L-aspartate; L-alanyl-L-glutamine; L-alanyl-L-glutamate; L-alanylglycine; L-alanyl-L-histidine; L-alanyl-L-leucine; L-alanyl-L-threonine; L-arabinose; Arabinotriose; Arbutin; L-argininium(1+); Arsenobetaine; L-asparagine; arsenite; arsenate; L-aspartate(1-); (R)-3-hydroxybutyrate; Biotin; butyrate; calcium(2+); Cob(I)alamin; Cob(II)alamin; Cadmium; L-cysteinylglycine; Chloride; carbon dioxide; Co2+; chromate; cytosine; crotonobetaine; Cu2+; L-cysteine; Cytidine; 2-deoxyadenosine; Deoxycytidine; Deoxyguanosine; Deoxyinosine; 2-deoxy-D-ribose; Deoxyuridine; Fe2+; Fe3+; Ferrichrome; Formate; D-Fructose; Fumarate; D-Galactose; galactitol; D-Glucosamine; gamma-butyrobetaine; glycolaldehyde; D-glucose; L-glutamine; L-glutamate(1-); Glycine; Glycyl-L-asparagine; Glycyl-L-aspartate; glycine betaine; Glycerol; Gly-Cys; Glycyl-L-glutamine; Glycyl-L-glutamate; Glycylleucine; Glycyl-L-methionine; Glycylphenylalanine; Glycylproline; Glycyl-L-tyrosine; Guanine; proton; Water; Hydrogen sulfide; Hg2+; L-histidine; Hypoxanthine; L-isoleucine; indole-3-acetate; Indole; Inosine; Chicory inulin, 30 monosaccharide units (29 fru, 1 glc) on average; potassium; L-leucine; L-lysinium(1+); Maltose; Maltohexaose; maltotriose; D-Mannose; Melibiose; D-Methionine; L-methionine; L-methionyl-L-alanine; L-methionine-R-sulfoxide; L-Methionine Sulfoxide; magnesium; Mn2+; D-Mannitol; Sodium; Nicotinate; Ammonium; NMN; Nitrite; Nitrate; O2; Ornithine; Lead; L-phenylalanine; Protoheme; hydrogenphosphate; (R)-Pantothenate; propionate; Diphosphate; L-proline; Putrescine; Pyridoxamine; Pyridoxal; Pyridoxine; D-ribose; Riboflavin; Salicin; D-glucitol; L-serine; sulfate; Spermidine; Succinate; Sucrose; Thiamin; L-threonine; Thymidine; Trehalose; L-tryptophan; L-tyrosine; uracil; Urea; Uridine; L-valine; Xanthine.

Boundary reactions, extracellular space, both ways: aldehydo-D-xylose; Zinc.